Toluene degradation - Ectopseudomonas mendocina NK-01
KEGG pathway pmk00623
Organism: Ectopseudomonas mendocina NK-01 (Prokaryotes > Bacteria > other Gammaproteobacteria > Ectopseudomonas)
Projected from a reference pathway through KEGG orthologs, so not all of it need apply to this organism.
Class: Metabolism > Xenobiotics biodegradation and metabolism

Reactions:
4-Methylcatechol => 3-Methyl-cis,cis-hexadienedioate. 4-Methylcatechol + Oxygen <=> 3-Methyl-cis,cis-hexadienedioate (R05299, EC 1.13.11.1). Catalysed by catechol 1,2-dioxygenase: MDS_4186.
3-Methyl-cis,cis-hexadienedioate => 4-Methylmuconolactone. 4-Methylmuconolactone <=> 3-Methyl-cis,cis-hexadienedioate (R05300, EC 5.5.1.1). Catalysed by muconate cycloisomerase: MDS_4188.
3-Methyl-cis,cis-hexadienedioate <=> 3-Methylmuconolactone (R09229, EC 5.5.1.1). Catalysed by muconate cycloisomerase: MDS_4188.
